ABC transporters - Campylobacter jejuni subsp. jejuni IA3902
KEGG pathway cji02010
Organism: Campylobacter jejuni subsp. jejuni IA3902 (Prokaryotes > Bacteria > Campylobacterota > Campylobacter)
Genes are placed on KEGG's reference pathway by orthology. The organism may not use every step.
Class: Environmental Information Processing > Membrane transport

Interactions and regulation (reference wiring, genes placed by orthology)
- Orthophosphate is linked to the complex of pstB + pstA + pstC + pstS (relation type not given).
- Tungstate is linked to the complex of CJSA_1454 [tupC] + CJSA_1455 [tupB] + CJSA_1456 [tupA] (relation type not given).
- Capsular polysaccharide is linked to the complex of kpsM + kpsT + kpsE (relation type not given).
- L-Aspartate/L-Glutamate/L-Glutamine is linked to the complex of peb1A + CJSA_0864 [peb1B]/CJSA_0865 [peb1B] + pebC (relation type not given).
- Fe3+ is linked to the complex of CJSA_0163 [afuC] + CJSA_0164 [afuB] + CJSA_0165 [afuA] (relation type not given).
- Molybdate is linked to the complex of modC + modB + modA (relation type not given).
- L-Arginine/L-Lysine/L-Histidine is linked to the complex of hisJ + CJSA_0847 [artQ] + glnQ (relation type not given).
- Lipopolysaccharide is linked to the complex of CJSA_0633 [lptB] + CJSA_0287 [lptG] + CJSA_0781 [lptF] (relation type not given).
- L-Valine/L-Leucine/L-Isoleucine is linked to the complex of livF + livG + livM + livH + livK/livJ (relation type not given).
- D-Methionine is linked to the complex of CJSA_0730 [metN] + CJSA_0729 [metI] + CJSA_0726 [metQ] group (CJSA_0726 [metQ], CJSA_0727 [metQ], CJSA_0728 [metQ], CJSA_1138 [metQ]) (relation type not given).
- Phospholipid is linked to the complex of iamA + iamB + CJSA_1306 [mlaC] + CJSA_1560 [mlaD] (relation type not given).
- Zinc cation is linked to the complex of CJSA_0133 [znuC] + CJSA_0132 [znuB] + CJSA_0134 [znuA] (relation type not given).

Genes
- CJSA_1456: putative tungsten ABC-transport system periplamic substrate binding protein [K05772]
- CJSA_1455: putativetungsten ABC-transport system permease protein [K05773]
- CJSA_1454: putative tungsten ABC-transport system ATP-binding protein [K06857; EC 7.3.2.6]
- modA (CJSA_0277): molybdate transport system substrate-binding protein [K02020]
- modB (CJSA_0275): molybdate transport system permease protein [K02018]
- modC (CJSA_0274): molybdate transport system ATP-binding protein [K02017; EC 7.3.2.5]
- CJSA_0165: iron ABC transporter, periplasmic iron-binding protein [K02012]
- CJSA_0164: iron ABC transporter, permease protein [K02011]
- CJSA_0163: iron ABC transporter, ATP binding subunit [K02010; EC 7.2.2.7]
- CJSA_1306: putative periplasmic toluene tolerance protein [K07323]
- CJSA_1560: putative ABC transport system periplasmic substrate-binding protein [K02067]
- iamB (CJSA_1558): putative ABC transport system permease [K02066]
- iamA (CJSA_1559): putative ABC transport system ATP-binding protein [K02065]
- pstS (CJSA_0581): phosphate transport system substrate-binding protein [K02040]
- pstC (CJSA_0582): phosphate transport system permease protein [K02037]
- pstA (CJSA_0583): phosphate ABC transporter, permease protein PstA, putative [K02038]
- pstB (CJSA_0584): phosphate ABC transporter, ATP-binding protein [K02036; EC 7.3.2.1]
- peb1A (CJSA_0866): bifunctional adhesin/ABC transporter aspartate/glutamate-binding protein [K10039]
- CJSA_0864: amino acid ABC transporter permease [K10040]
- CJSA_0865: amino acid ABC transporter permease [K10040]
- pebC (CJSA_0867): amino acid ABC transporter ATP-binding protein [K10041; EC 7.4.2.1]
- hisJ (CJSA_0698): histidine-binding protein precursor [K23059]
- CJSA_0847: amino acid ABC transporter permease [K17077]
- glnQ (CJSA_0848): amino acid ABC transporter ATP-binding protein [K23060; EC 7.4.2.1]
- livK (CJSA_0961): high affinity branched-chain amino acid ABC transporter, periplasmic amino acid-binding protein [K01999]
- livJ (CJSA_0962): high affinity branched-chain amino acid ABC transporter, periplasmic amino acid-binding protein [K01999]
- livH (CJSA_0960): high affinity branched-chain amino acid ABC transporter, permease protein [K01997]
- livM (CJSA_0959): high affinity branched-chain amino acid ABC transporter, permease protein [K01998]
- livG (CJSA_0958): high affinity branched-chain amino acid ABC transporter, ATP-binding protein [K01995]
- livF (CJSA_0957): high affinity branched-chain amino acid ABC transporter, ATP-binding protein [K01996]
- CJSA_0726: NLPA family lipoprotein [K02073]
- CJSA_0727: NLPA family lipoprotein [K02073]
- CJSA_0728: NLPA family lipoprotein [K02073]
- CJSA_1138: putative NLPA family lipoprotein [K02073]
- CJSA_0729: ABC transporter, permease protein [K02072]
- CJSA_0730: ABC transporter, ATP-binding protein [K02071]
- CJSA_0134: cation ABC transporter, periplasmic cation-binding protein [K09815]
- CJSA_0132: cation ABC transporter, permease protein [K09816]
- CJSA_0133: cation ABC transporter, ATP-binding protein [K09817; EC 7.2.2.20]
- kpsE (CJSA_1370): capsular polysaccharide ABC transporter [K10107]
- kpsM (CJSA_1372): capsular polysaccharide ABC transporter, permease protein [K09688]
- kpsT (CJSA_1371): capsular polysaccharide ABC transporter, ATP-binding protein [K09689; EC 7.6.2.12]
- CJSA_0781: putative integral membrane protein [K07091]
- CJSA_0287: putative integral membrane protein [K11720]
- CJSA_0633: ABC transporter, ATP-binding protein [K06861; EC 7.5.2.5]
- CJSA_1215: putative integral membrane protein [K09811]
- CJSA_1216: putative ABC transporter ATP-binding protein [K09812]
- msbA (CJSA_0759): lipid export ABC transport protein [K11085; EC 7.5.2.6]
- CJSA_0575: ABC-type transmembrane transport protein [K05685; EC 7.6.2.-]
- CJSA_1499: putative ABC transporter ATP-binding component [K06159]
